# Polyketide sugar unit biosynthesis - Rhodococcus sp. PBTS 1
KEGG pathway rhu00523
Organism: Rhodococcus sp. PBTS 1 (Prokaryotes > Bacteria > Actinomycetota > Rhodococcus)
Projected from a reference pathway through KEGG orthologs, so not all of it need apply to this organism.
Class: Metabolism > Metabolism of terpenoids and polyketides

## dTDP-L-Rha biosynthesis, Glc-1P => dTDP-L-Rha (module M00793, complete in this genome)
1. D-Glucose 1-phosphate => dTDP-glucose. dTTP + D-Glucose 1-phosphate <=> Diphosphate + dTDP-glucose (R02328, EC 2.7.7.24). Catalysed by glucose-1-phosphate thymidylyltransferase: rmlA (A3Q40_03626).
2. dTDP-glucose => dTDP-4-oxo-6-deoxy-D-glucose. dTDP-glucose <=> dTDP-4-oxo-6-deoxy-D-glucose + H2O (R06513, EC 4.2.1.46). Catalysed by dTDP-glucose 4,6-dehydratase: rmlB (A3Q40_03625).
3. dTDP-4-oxo-6-deoxy-D-glucose <=> dTDP-4-dehydro-beta-L-rhamnose (R06514, EC 5.1.3.13). Catalysed by dTDP-4-dehydrorhamnose 3,5-epimerase: rfbC (A3Q40_00159), rmlC (A3Q40_03627).
4. dTDP-4-dehydro-beta-L-rhamnose => dTDP-L-rhamnose. dTDP-L-rhamnose + NADP+ <=> dTDP-4-dehydro-beta-L-rhamnose + NADPH + H+ (R02777, EC 1.1.1.133). Catalysed by dTDP-4-dehydrorhamnose reductase: rmlD (A3Q40_02039).

## Further reactions
* dTDP-6-deoxy-beta-L-talose <=> dTDP-L-rhamnose (R10279, EC 5.1.3.25). Catalysed by dTDP-L-rhamnose 4-epimerase: wbiB (A3Q40_02993).

## Modules complete in this genome
* dTDP-L-Rha biosynthesis, Glc-1P => dTDP-L-Rha (M00793)
